One subsystem of AGORA2 Pseudomonas stutzeri T13, a genome-scale metabolic model of Pseudomonas stutzeri T13, version 2.01: 14 reactions and 24 genes.
Reactions are grouped by the subsystem they have in other AGORA2 strains.

1. aldehyde dehydrogenase (aminoacetaldehyde, nad[c]), EC 1.2.1.3
   Aminoacetaldehyde + H2O + NAD+ ⇌ Glycine + 2 H+ + NADH  (cytoplasm)
   Genes: B319_RS0109025 or B319_RS0102860 or B319_RS0101140 or B319_RS0119265

2. Acetyl-CoA:carbon-dioxide ligase (ADP-forming), EC 6.4.1.2
   Acetyl-CoA + Carboxybiotin-carboxyl-carrier protein → Holocarboxylase (biotin covalent bound to Lys residue of apoC) + Malonyl-CoA  (cytoplasm)
   Genes: B319_RS0117115 and B319_RS0122335

3. acetate kinase, EC 2.7.2.1
   Acetate + ATP ⇌ Acetyl phosphate + ADP  (cytoplasm)
   Genes: B319_RS0103020

4. phosphotransacetylase, EC 2.3.1.8
   Acetyl-CoA + phosphate ⇌ Acetyl phosphate + CoA  (cytoplasm)
   Genes: B319_RS0103025

5. 2-Oxogluterate synthase, EC 1.2.4.2, 1.8.1.4, 2.3.1.61
   CO2 + NADH + Succinyl-CoA → 2-Oxoglutarate + CoA + NAD+  (cytoplasm)
   Genes: B319_RS0121855 or B319_RS0121845 or B319_RS0121850

6. alcohol dehydrogenase (glycerol), EC 1.1.1.1
   D-Glyceraldehyde + H+ + NADH ⇌ Glycerol + NAD+  (cytoplasm)
   Genes: B319_RS0106785 or B319_RS0120765 or B319_RS0113670 or B319_RS0112100 or B319_RS0108990 or B319_RS0106340 or B319_RS0104490

7. Malic Enzyme (NADP), EC 1.1.1.40
   L-malate + NADP+ → CO2 + NADPH + Pyruvate  (cytoplasm)
   Genes: B319_RS0104190

8. D-Lactate Dehydrogenase, EC 1.1.1.28
   D-lactate + NAD+ ⇌ H+ + NADH + Pyruvate  (cytoplasm)
   Genes: B319_RS0120320

9. pyruvate oxidase, EC 1.2.3.3
   H+ + O2 + phosphate + Pyruvate → Acetyl phosphate + CO2 + Hydrogen peroxide  (cytoplasm)
   Genes: B319_RS0108440

10. phosphoenolpyruvate carboxylase, reversible, EC 4.1.1.31
   H+ + Oxaloacetate + phosphate ⇌ CO2 + H2O + Phosphoenolpyruvate  (cytoplasm)
   Genes: B319_RS0113040

11. D-Lactate dehydrogenase irreversible, EC 1.1.2.4, 1.1.2.5
   2 Ferricytochrome c + D-lactate → 2 Ferrocytochrome C + 2 H+ + Pyruvate  (cytoplasm)
   Genes: B319_RS0120320

12. Hydroxyacylglutathione Hydrolase, EC 3.1.2.6
   H2O + (R)-S-lactoylglutathionate(1-) → Reduced glutathione + H+ + D-lactate  (cytoplasm)
   Genes: B319_RS0106050

13. Lactoylglutathione Lyase, EC 4.4.1.5
   Reduced glutathione + methylglyoxal → (R)-S-lactoylglutathionate(1-)  (cytoplasm)
   Genes: B319_RS0118645

14. D-lactate dehydrogenase, EC 1.1.2.4
   D-lactate + Ubiquinone-8 → Pyruvate + Ubiquinol-8  (cytoplasm)
   Genes: B319_RS0120320

Subsystem: Pyruvate metabolism